Reactions with no subsystem in an organism or community that the file does not name
Subsystem of AP024503 (sDiegoMart/coralme), a genome-scale metabolic model of an organism or community that the file does not name. It holds 109 reactions and 109 genes.

- ATP + AMP -> 2 ADP in the cytosol. ADK1irr (EC 2.7.4.3), encoded by G_PA14_16700.
- 3 H2O + Enterochelin -> 3 H+ + 3 2,3-dihydroxybenzoylserine in the periplasm. Enterochelin Esterase (EC 3.1.1.-), encoded by G_PA14_29340.
- 3 H2O + Fe-enterobactin -> 3 H+ + Fe3+ + 3 2,3-dihydroxybenzoylserine in the periplasm. Enterochelin Esterase (Fe containing), encoded by G_PA14_29340.
- Nicotinamide adenine dinucleotide phosphate + D-Glucose 6-phosphate -> H+ + Nicotinamide adenine dinucleotide phosphate - reduced + 6-phospho-D-glucono-1,5-lactone in the cytosol. G6PDH2rirr (EC 1.1.1.49, 1.1.1.363), encoded by G_PA14_23070.
- L-Glutamate + H2O + Nicotinamide adenine dinucleotide phosphate -> Ammonium + H+ + Nicotinamide adenine dinucleotide phosphate - reduced + 2-Oxoglutarate in the cytosol. GLUDyirr (EC 1.4.1.4), encoded by G_PA14_60710.
- L-Glutamate + 3-Phosphohydroxypyruvate <-> 2-Oxoglutarate + O-Phospho-L-serine in the cytosol. PSERTr (EC 2.6.1.52), encoded by G_PA14_23270.
- 2 Reduced glutathione + Glutaredoxin (oxidized) -> Oxidized glutathione + Glutaredoxin (reduced) in the cytosol. Glutaredoxin reductase (EC 1.8.4.2), encoded by G_PA14_67740.
- H2O + Nicotinamide adenine dinucleotide + L-Leucine -> Ammonium + H+ + Nicotinamide adenine dinucleotide - reduced + 4-Methyl-2-oxopentanoate in the cytosol. LLEUDrirr (EC 1.4.1.9), encoded by G_PA14_19870.
- ATP + Alpha-D-Ribose 5-phosphate -> H+ + AMP + 5-Phospho-alpha-D-ribose 1-diphosphate in the cytosol. PRPPSirr (EC 2.7.6.1), encoded by G_PA14_61770.
- ATP + Lipid A Disaccharide <-> ADP + H+ + Pseudomonas aeruginosa Lipid A precursor in the cytosol. TDSK_PA (EC 2.7.1.130), encoded by G_PA14_25510.
- 2 Dodecanoyl-ACP (n-C12:0ACP) + Pseudomonas aeruginosa Lipid A precursor <-> 2 Acyl carrier protein + 2,3,2'3'-Tetrakis(beta-hydroxymyristoyl)-D-glucosaminyl-1,6-beta-D-glucosamine 1,4'-bisphosphate in the cytosol. Pseudomonas lipid A reaction 2 (EC 2.3.1.241), encoded by G_PA14_00120 or G_PA14_22050.
- 2,3,2'3'-Tetrakis(beta-hydroxymyristoyl)-D-glucosaminyl-1,6-beta-D-glucosamine 1,4'-bisphosphate + CMP-3-deoxy-D-manno-octulosonate <-> H+ + CMP + Pseudomonas aeruginosa KDO-lipidA in the cytosol. 3-deoxy-D-manno-octulosonic acid transferase (EC 2.4.99.13, 2.4.99.14, 2.4.99.15, 2.4.99.12), encoded by G_PA14_65960.
- CMP-3-deoxy-D-manno-octulosonate + Pseudomonas aeruginosa KDO-lipidA <-> H+ + CMP + Pseudomonas aeruginosa KDO2-lipidA in the cytosol. 3-deoxy-D-manno-octulosonic acid transferase (EC 2.4.99.13, 2.4.99.14, 2.4.99.15, 2.4.99.12), encoded by G_PA14_65960.
- 2 H+ + ADP-L-glycero-D-manno-heptose + Pseudomonas aeruginosa KDO2-lipidA -> ADP + PA core1 - lipidA in the cytosol. rPY00222, encoded by G_PA14_66240.
- 2 H+ + ADP-L-glycero-D-manno-heptose + PA core1 - lipidA -> ADP + PA core2 - lipidA in the cytosol. rPY00221, encoded by G_PA14_66250.
- UDPgalactose + PA core2 - lipidA -> UDP + PA core3 - lipidA in the cytosol. alpha 1,3-glucosyltransferase (EC 2.4.1.-), encoded by G_PA14_66230.
- 3 UDPglucose + PA core3 - lipidA -> 3 UDP + PA core4 - lipidA in the cytosol. alpha 1,3-glucosyltransferase (EC 2.4.1.-), encoded by G_PA14_66230.
- 2 DTDP-L-rhamnose + PA core4 - lipidA -> 2 DTDP + PA core5 - lipidA in the cytosol. L-rhamnotransferase, no gene assigned.
- UDPglucose + PA core5 - lipidA -> UDP + PA core6 - lipidA in the cytosol. b-D-glucosyltransferase (EC 2.4.1.-), encoded by G_PA14_66230.
- 3 ATP + PA core6 - lipidA -> 3 ADP + 3 H+ + PA core7 - lipidA in the cytosol. Pseudomonas aeruginosa LPS lumped 2,4,and 6 heptokinases (EC 2.7.1.-), encoded by G_PA14_66220 and G_PA14_66210.
- L-Alanine + Carbamoyl phosphate + PA core7 - lipidA -> Phosphate + H2O + Pseudomonas aeruginosa LPS core + KDO2-lipidA in the cytosol. Pseudomonas aeruginosa LPS lumped L-ala and CONH2 addition reaction, no gene assigned.
- rha4glcnacppund + Pseudomonas aeruginosa LPS core + KDO2-lipidA -> Undecaprenyl diphosphate + Pseudomonas aeruginosa A-band lipopolysaccharide in the cytosol. Pseudomonas aeruginosa LPS A-band synthesis, no gene assigned.
- Undecaprenyl-diphospho-N-acetylmuramoyl-(N-acetylglucosamine)-L-ala-D-glu-meso-2,6-diaminopimeloyl-D-ala-D-ala <-> Undecaprenyl diphosphate + peptido_pa in the cytosol. Peptidoglycan subunit synthesis (EC 2.4.1.129), encoded by G_PA14_12060 or G_PA14_57425 or G_PA14_62200.
- 70.4959 ATP + 0.188682 L-Glutamate + 66.0235 H2O + 0.000197197 Coenzyme A + 0.0440332 Phosphatidylethanolamine (dihexadecanoyl, n-C16:0) + 0.0186792 Phosphatidylethanolamine (dihexadec-9enoyl, n-C16:1) + 0.00190522 Phosphatidylethanolamine (dioctadecanoyl, n-C18:0) + 0.0627923 Phosphatidylethanolamine (dioctadec-11-enoyl, n-C18:1) + 0.011562 Phosphatidylglycerol (dihexadecanoyl, n-C16:0) + 0.00349713 Phosphatidylglycerol (dihexadec-9-enoyl, n-C16:1) + 0.000388243 Phosphatidylglycerol (dioctadecanoyl, n-C18:0) + 0.0106414 Phosphatidylglycerol (dioctadec-11-enoyl, n-C18:1) + 0.161058 GTP + 0.54511 L-Leucine + 0.23376 L-Aspartate + 0.511459 L-Alanine + 0.266984 L-Glutamine + 0.0442179 L-Cysteine + 0.243866 L-Serine + 0.185158 L-Threonine + 0.095543 L-Histidine + 0.000262925 Thiamine diphosphate + 0.161116 CTP + 0.0127329 DATP + 0.0250501 DGTP + 0.0760532 Putrescine + 0.367824 Glycine + 0.0904991 L-Methionine + 0.116304 L-Asparagine + 0.334718 L-Arginine + 0.22318 L-Proline + 0.12681 L-Lysine + 0.155476 L-Phenylalanine + 0.183382 L-Isoleucine + 0.0818728 UTP + 0.0250501 DCTP + 0.000262925 5,10-Methylenetetrahydrofolate + 0.0127329 DTTP + 0.0656049 L-Tryptophan + 0.300757 L-Valine + 0.111113 L-Tyrosine + 0.181524 Glycogen + 0.000262925 Ubiquinol-9 + 0.0629017 peptido_pa + 0.00125238 pe170cyc + 0.00278455 pe190cyc + 0.000729427 pg170cyc + 0.00145885 pg190cyc + 0.000494264 clpn170cyc + 0.000900876 clpn190cyc + 0.000262925 [2Fe-2S] iron-sulfur cluster + 0.0218083 Pseudomonas aeruginosa LPS core + KDO2-lipidA + 0.00723622 Cardiolipin (tetrahexadecanoyl, n-C16:0) + 0.00383481 Cardiolipin (tetrahexadec-9-enoyl, n-C16:1) + 0.000348176 Cardiolipin (tetraoctadecanoyl, n-C18:0) + 0.0109469 Cardiolipin (tetraoctadec-11-enoyl, n-C18:1) -> 70.4139 ADP + 70.4139 Phosphate + 70.4139 H+ + 0.561556 Diphosphate in the cytosol. Changed stoichiometry from original (RNA, Glycogen, Formula Wts), scaled, no gene assigned.
- 70.4959 ATP + 0.188682 L-Glutamate + 66.0235 H2O + 0.000197197 Coenzyme A + 0.044065 Phosphatidylethanolamine (dihexadecanoyl, n-C16:0) + 0.0186926 Phosphatidylethanolamine (dihexadec-9enoyl, n-C16:1) + 0.0019066 Phosphatidylethanolamine (dioctadecanoyl, n-C18:0) + 0.0628377 Phosphatidylethanolamine (dioctadec-11-enoyl, n-C18:1) + 0.0115703 Phosphatidylglycerol (dihexadecanoyl, n-C16:0) + 0.00349966 Phosphatidylglycerol (dihexadec-9-enoyl, n-C16:1) + 0.000388524 Phosphatidylglycerol (dioctadecanoyl, n-C18:0) + 0.0106491 Phosphatidylglycerol (dioctadec-11-enoyl, n-C18:1) + 0.161058 GTP + 0.54511 L-Leucine + 0.23376 L-Aspartate + 0.511459 L-Alanine + 0.266984 L-Glutamine + 0.0442179 L-Cysteine + 0.243866 L-Serine + 0.185158 L-Threonine + 0.095543 L-Histidine + 0.161116 CTP + 0.0127329 DATP + 0.0250501 DGTP + 0.0760532 Putrescine + 0.367824 Glycine + 0.0904991 L-Methionine + 0.116304 L-Asparagine + 0.334718 L-Arginine + 0.22318 L-Proline + 0.12681 L-Lysine + 0.155476 L-Phenylalanine + 0.183382 L-Isoleucine + 0.0818728 UTP + 0.0250501 DCTP + 0.000262925 5,10-Methylenetetrahydrofolate + 0.0127329 DTTP + 0.0656049 L-Tryptophan + 0.300757 L-Valine + 0.111113 L-Tyrosine + 0.181524 Glycogen + 0.000262925 Ubiquinol-9 + 0.0629017 peptido_pa + 0.00125329 pe170cyc + 0.00278656 pe190cyc + 0.000729953 pg170cyc + 0.00145991 pg190cyc + 0.000494621 clpn170cyc + 0.000901526 clpn190cyc + 0.000262925 [2Fe-2S] iron-sulfur cluster + 0.0218083 Pseudomonas aeruginosa LPS core + KDO2-lipidA + 0.00724145 Cardiolipin (tetrahexadecanoyl, n-C16:0) + 0.00383758 Cardiolipin (tetrahexadec-9-enoyl, n-C16:1) + 0.000348428 Cardiolipin (tetraoctadecanoyl, n-C18:0) + 0.0109548 Cardiolipin (tetraoctadec-11-enoyl, n-C18:1) -> 70.4139 ADP + 70.4139 Phosphate + 70.4139 H+ + 0.561556 Diphosphate in the cytosol. Changed stoichiometry from original (RNA, Glycogen, Formula Wts), scaled, no gene assigned.
- ATP + H+ + Adenosyl cobinamide -> ADP + Adenosyl-cobinamide phosphate in the cytosol. COBK1 (EC 2.7.7.62, 2.7.1.156), encoded by G_PA14_47680.
- H+ + GTP + Adenosyl cobinamide -> GDP + Adenosyl-cobinamide phosphate in the cytosol. COBK2 (EC 2.7.7.62, 2.7.1.156), encoded by G_PA14_47680.
- 0.5 O2 + 2-nonaprenylphenol -> 2-nonaprenyl-6-hydroxyphenol in the cytosol. 2-octaprenylphenol hydroxylase, encoded by G_PA14_66920.
- S-Adenosyl-L-methionine + 2-nonaprenyl-6-hydroxyphenol <-> H+ + S-Adenosyl-L-homocysteine + 2-nonaprenyl-6-methoxyphenol in the cytosol. Dimethyladenosine transferase (EC 2.1.1.222, 2.1.1.64), encoded by G_PA14_23220.
- 0.5 O2 + 2-nonaprenyl-6-methoxyphenol -> 2-nonaprenyl-6-methoxy-1,4-benzoquinol in the cytosol. 2-octaprenyl-6-methoxyphenol hydroxylase (EC 1.14.13.-), encoded by G_PA14_68980.
- S-Adenosyl-L-methionine + 2-nonaprenyl-6-methoxy-1,4-benzoquinol <-> H+ + S-Adenosyl-L-homocysteine + 2-nonaprenyl-3-methyl-6-methoxy-1,4-benzoquinol in the cytosol. Ubiquinone biosynthesis methyltransferase COQ5, mitochondrial (EC 2.1.1.201, 2.1.1.163), encoded by G_PA14_66900.
- 0.5 O2 + 2-nonaprenyl-3-methyl-6-methoxy-1,4-benzoquinol -> 3-Demethylubiquinol-9 in the cytosol. rxn12880 (EC 1.14.13.-), encoded by G_PA14_08400 or G_PA14_68955.
- Nicotinamide adenine dinucleotide + Prephenate + 2-nonaprenyl-3-methyl-6-methoxy-1,4-benzoquinol -> Nicotinamide adenine dinucleotide - reduced + CO2 + Phenylpyruvate + 3-Demethylubiquinol-9 in the cytosol. rxn12880_pphn, encoded by G_PA14_13290 and G_PA14_13300.
- Nicotinamide adenine dinucleotide + Prephenate + 2-nonaprenyl-6-methoxyphenol -> Nicotinamide adenine dinucleotide - reduced + CO2 + Phenylpyruvate + 2-nonaprenyl-6-methoxy-1,4-benzoquinol in the cytosol. 2-octaprenyl-6-methoxyphenol hydroxylase, encoded by G_PA14_13290 and G_PA14_13300.
- Isopentenyl diphosphate + All-trans-Octaprenyl diphosphate -> Diphosphate + Solanesyl diphosphate in the cytosol. (E)-octaprenyl-diphosphate:isopentenyl-diphosphate (EC 2.5.1.90), encoded by G_PA14_60470.
- Cis-hexadec-9-enoyl-[acyl-carrier protein] (n-C16:1) + 1-hexadecanoyl-sn-glycerol 3-phosphate -> Acyl carrier protein + pa160161 in the cytosol. rPY00162 (EC 2.3.1.51), encoded by G_PA14_00060 or G_PA14_31750.
- H+ + CTP + pa160161 -> Diphosphate + CDP-pa160161 in the cytosol. rPY00163 (EC 2.7.7.41), encoded by G_PA14_17120 or G_PA14_31760.
- L-Serine + CDP-pa160161 -> H+ + CMP + ps160161 in the cytosol. rPY00164 (EC 2.7.8.8), encoded by G_PA14_62120.
- H+ + ps160161 -> CO2 + pe160161 in the cytosol. rPY00165 (EC 4.1.1.65), encoded by G_PA14_65500.
- S-Adenosyl-L-methionine + pe160161 -> H+ + pe170cyc in the cytosol. rPY00166, no gene assigned.
- Glycerol 3-phosphate + CDP-pa160161 -> H+ + CMP + pgp160161 in the cytosol. rPY00172 (EC 2.7.8.5), encoded by G_PA14_31700 or G_PA14_30670.
- H2O + pgp160161 -> Phosphate + pg160161 in the cytosol. rPY00173 (EC 3.1.3.27), encoded by G_PA14_11470.
- S-Adenosyl-L-methionine + pg160161 -> H+ + pg170cyc in the cytosol. rPY00174, no gene assigned.
- 2 pg160161 -> Glycerol + clpn160161 in the cytosol. rPY00184 (EC 2.7.8.-), encoded by G_PA14_71220.
- S-Adenosyl-L-methionine + 2 clpn160161 -> 2 H+ + clpn170cyc in the cytosol. rPY00180, no gene assigned.
- 2 Phosphatidylglycerol (dihexadecanoyl, n-C16:0) <-> Glycerol + Cardiolipin (tetrahexadecanoyl, n-C16:0) in the cytosol. cardiolipin synthase (periplasmic, n-C16:0) (EC 2.7.8.-), encoded by G_PA14_71220.
- 2 Phosphatidylglycerol (dihexadec-9-enoyl, n-C16:1) <-> Glycerol + Cardiolipin (tetrahexadec-9-enoyl, n-C16:1) in the cytosol. cardiolipin synthase (periplasmic, n-C16:1) (EC 2.7.8.-), encoded by G_PA14_71220.
- 2 Phosphatidylglycerol (dioctadecanoyl, n-C18:0) <-> Glycerol + Cardiolipin (tetraoctadecanoyl, n-C18:0) in the cytosol. cardiolipin synthase (periplasmic, n-C18:0) (EC 2.7.8.-), encoded by G_PA14_71220.
- 2 Phosphatidylglycerol (dioctadec-11-enoyl, n-C18:1) <-> Glycerol + Cardiolipin (tetraoctadec-11-enoyl, n-C18:1) in the cytosol. cardiolipin synthase (periplasmic, n-C18:1) (EC 2.7.8.-), encoded by G_PA14_71220.
- Cis-octadec-11-enoyl-[acyl-carrier protein] (n-C18:1) + 1-octadecanoyl-sn-glycerol 3-phosphate -> Acyl carrier protein + pa180181 in the cytosol. rPY00167 (EC 2.3.1.51), encoded by G_PA14_00060 or G_PA14_31750.
- H+ + CTP + pa180181 -> Diphosphate + CDP-pa180181 in the cytosol. rPY00168 (EC 2.7.7.41), encoded by G_PA14_17120 or G_PA14_31760.
- L-Serine + CDP-pa180181 -> H+ + CMP + ps180181 in the cytosol. rPY00169 (EC 2.7.8.8), encoded by G_PA14_62120.
- H+ + ps180181 -> CO2 + pe180181 in the cytosol. rPY00170 (EC 4.1.1.65), encoded by G_PA14_65500.
- S-Adenosyl-L-methionine + pe180181 -> H+ + pe190cyc in the cytosol. rPY00171, no gene assigned.
- Glycerol 3-phosphate + CDP-pa180181 -> H+ + CMP + pgp180181 in the cytosol. rPY00175 (EC 2.7.8.5), encoded by G_PA14_31700 or G_PA14_30670.
- H2O + pgp180181 -> Phosphate + pg180181 in the cytosol. rPY00176 (EC 3.1.3.27), encoded by G_PA14_11470.
- S-Adenosyl-L-methionine + pg180181 -> H+ + pg190cyc in the cytosol. rPY00177, no gene assigned.
- 2 pg180181 -> Glycerol + clpn180181 in the cytosol. rPY00183 (EC 2.7.8.-), encoded by G_PA14_71220.
- S-Adenosyl-L-methionine + 2 clpn180181 -> 2 H+ + clpn190cyc in the cytosol. rPY00182, no gene assigned.
- H+ + Malonate -> CO2 + Acetate in the cytosol. malonate decarboxylase (EC 2.3.1.187, 4.1.1.87), encoded by G_PA14_02550 and G_PA14_02570 and G_PA14_02580 and G_PA14_02590.
- 0.5 O2 + Dodecanoyl-ACP (n-C12:0ACP) -> 2-hydroxydodecanoyl-[acyl-carrier protein] in the cytosol. S-2-hydroxylauroyl-ACP synthase (EC 1.14.11.-), encoded by G_PA14_58550 or G_PA14_52150.
- H+ + Nicotinamide adenine dinucleotide - reduced + Ubiquinone-9 -> Nicotinamide adenine dinucleotide + Ubiquinol-9 in the cytosol. rJB00263 (EC 1.6.99.3), encoded by G_PA14_58870 or G_PA14_65760.
- H+ + Nicotinamide adenine dinucleotide phosphate - reduced + Ubiquinone-9 -> Nicotinamide adenine dinucleotide phosphate + Ubiquinol-9 in the cytosol. rJB00265 (EC 1.6.5.5, 1.6.5.2), encoded by G_PA14_00250 or G_PA14_65760.
- L-Malate + Ubiquinone-9 -> Oxaloacetate + Ubiquinol-9 in the cytosol. rJB00262 (EC 1.1.5.4), encoded by G_PA14_19470 or G_PA14_61400.
- (S)-Dihydroorotate + Ubiquinone-9 -> Orotate + Ubiquinol-9 in the cytosol. rJB00259i (EC 1.3.5.2), encoded by G_PA14_24640.
- Glycine + 2 pyocyanin <-> CO2 + HCN + 2 reduced pyocyanin in the cytosol. rxn11546 (EC 1.4.99.5), encoded by G_PA14_36330 and G_PA14_36320 and G_PA14_36310.
- Nicotinamide adenine dinucleotide + Coenzyme A + 3-Oxo-2-methylpropanoate <-> Nicotinamide adenine dinucleotide - reduced + CO2 + Propanoyl-CoA in the cytosol. 2-Methyl-3-oxopropanoate:NAD+ oxidoreductase (CoA-propanoylating) (EC 1.2.1.18, 1.2.1.27), encoded by G_PA14_01600 or G_PA14_54620.
- Flavin adenine dinucleotide oxidized + Choline <-> Flavin adenine dinucleotide reduced + Betaine aldehyde in the cytosol. choline dehydrogenase (FAD-dependent) (EC 1.1.99.1), encoded by G_PA14_70940 or G_PA14_04780 or G_PA14_16390 or G_PA14_10850.
- H+ + Nicotinamide adenine dinucleotide - reduced + 2-Hydroxy-3-oxopropanoate -> Nicotinamide adenine dinucleotide + (R)-Glycerate in the cytosol. TRSARrirr (EC 1.1.1.60), encoded by G_PA14_45020.
- H2O + Nicotinamide adenine dinucleotide + L-Valine -> Ammonium + H+ + Nicotinamide adenine dinucleotide - reduced + 3-Methyl-2-oxobutanoate in the cytosol. VALDHrirr (EC 1.4.1.9), encoded by G_PA14_19870.
- H+ + Nicotinamide adenine dinucleotide phosphate - reduced + trans,trans-2,3,4,5-tetradehydroacyl-CoA (C8) <-> Nicotinamide adenine dinucleotide phosphate + Trans-2,3-didehydroacyl-CoA (C8) in the cytosol. 2,4-dienoyl-CoA reductase (C8) (EC 1.3.1.34), encoded by G_PA14_24170.
- H2O + O2 + Sarcosine -> Hydrogen peroxide + Glyoxylate + Methanamine in the cytosol. sarcosine:oxygen oxidoreductase (deaminating) (EC 2.1.1.61, 1.1.5.3, 1.4.3.-, 1.4.3.19, 1.4.99.6, 1.4.99.5), encoded by G_PA14_51040 or G_PA14_45170 or G_PA14_14010 or G_PA14_60270 or G_PA14_44260 or G_PA14_19770 or G_PA14_28180 or G_PA14_47850 or G_PA14_44210 or G_PA14_19400 or G_PA14_70100 or G_PA14_36310.
- Coenzyme A + Nicotinamide adenine dinucleotide phosphate + Glyoxylate <-> H+ + Nicotinamide adenine dinucleotide phosphate - reduced + Oxalyl-CoA in the cytosol. AGODH, no gene assigned.
- Succinyl-CoA + Oxalate <-> Succinate + Oxalyl-CoA in the cytosol. OXACT, no gene assigned.
- ATP + Coenzyme A + Succinate <-> ADP + Phosphate + Succinyl-CoA in the cytosol. SUCOASr (EC 6.2.1.5), encoded by G_PA14_43950 and G_PA14_43940.
- Choline + CDP-diacylglycerol -> H+ + CMP + Lecithin in the cytosol. rPY00214 (EC 2.7.8.24), encoded by G_PA14_14110.
- H+ + Nicotinamide adenine dinucleotide phosphate - reduced + 2-Dehydro-D-gluconate <-> Nicotinamide adenine dinucleotide phosphate + D-Gluconate in the cytosol. rJB00279_new (EC 1.1.1.215), encoded by G_PA14_13500.
- Flavin adenine dinucleotide reduced + Ubiquinone-8 -> Flavin adenine dinucleotide oxidized + Ubiquinol-8 in the cytosol. SUCD4i (EC 1.5.5.1), encoded by G_PA14_25880 and G_PA14_25860 and G_PA14_25840.
- Flavin adenine dinucleotide reduced + Ubiquinone-9 -> Flavin adenine dinucleotide oxidized + Ubiquinol-9 in the cytosol. SUCD4i_q9 (EC 1.5.5.1), encoded by G_PA14_25880 and G_PA14_25860 and G_PA14_25840.
- Nicotinamide adenine dinucleotide + Meso-2,3-Butanediol <-> H+ + Nicotinamide adenine dinucleotide - reduced + S Acetoin in the cytosol. BTDD_meso (EC 1.1.1.303, 1.1.1.4, 1.1.1.-), encoded by G_PA14_10230 or G_PA14_10900.
- Nicotinamide adenine dinucleotide + Coenzyme A + S Acetoin -> H+ + Nicotinamide adenine dinucleotide - reduced + Acetyl-CoA + Acetaldehyde in the cytosol. Acetoin dehydrogenase (S-form), encoded by G_PA14_10260 and G_PA14_10250 and G_PA14_10240 and G_PA14_10270.
- Acetaldehyde + 2 Ferrocytochrome c -> Ethanol + 2 Ferricytochrome c in the cytosol. alcohol dehydrogenase (ethanol, ubq8) (EC 1.1.1.1, 1.1.2.8), encoded by G_PA14_38860 and G_PA14_38850.
- 2 Ferricytochrome c + (2S,3S)-Butane-2,3-diol -> 2 Ferrocytochrome c + S Acetoin in the cytosol. BTDD_SS_cyt (EC 1.1.2.8), encoded by G_PA14_38860.
- Acetyl-CoA + 3 dehydrocarnitine <-> Acetoacetate + Glycine betaine coenzyme A in the cytosol. BKACEr, encoded by G_PA14_71150.
- D-Mannose 6-phosphate <-> D-Fructose 6-phosphate in the cytosol. D-Mannose-6-phosphate ketol-isomerase (EC 2.7.7.13, 5.3.1.8), encoded by G_PA14_18380.
- O2 + Glycine -> Hydrogen peroxide + H+ + Dehydroglycine in the cytosol. GLYCOX2_PA (EC 1.4.3.19), encoded by G_PA14_60270.
- ATP + 3 H+ + Nicotinamide adenine dinucleotide phosphate - reduced + 1-deoxy-D-xylulose 5-phosphate + Dehydroglycine + IscS with bound sulfur -> 2 H2O + Nicotinamide adenine dinucleotide phosphate + AMP + Diphosphate + IscS sulfur acceptor protein + 2-[(2R,5Z)-2-Carboxy-4-methylthiazol-5(2H)-ylidene]ethyl phosphate in the cytosol. THZPSN3_PA (EC 2.8.1.10), encoded by G_PA14_67580 and G_PA14_04980.
- 2-[(2R,5Z)-2-Carboxy-4-methylthiazol-5(2H)-ylidene]ethyl phosphate -> 2-(2-Carboxy-4-methylthiazol-5-yl)ethyl phosphate in the cytosol. TENI, no gene assigned.
- 2-Methyl-4-amino-5-hydroxymethylpyrimidine diphosphate + 2-(2-Carboxy-4-methylthiazol-5-yl)ethyl phosphate -> H+ + Diphosphate + CO2 + Thiamin monophosphate in the cytosol. TMPPP_PA (EC 2.5.1.3), encoded by G_PA14_12400.
- H2O + Thiamin monophosphate -> Phosphate + Thiamin in the cytosol. THMPPi (EC 3.1.3.1, 3.6.1.-), encoded by G_PA14_65420.
- H2O + H+ + Dehydroglycine -> Ammonium + Glyoxylate in the cytosol. GLYCOX1_PA (EC 1.4.3.19), encoded by G_PA14_60270.
- Hydrogen peroxide + Methanol -> 2 H2O + Formaldehyde in the cytosol. ALCD1_ros (EC 1.11.1.6), encoded by G_PA14_09150 or G_PA14_36810 or G_PA14_61040.
- H2O + Flavin adenine dinucleotide oxidized + Glycine betaine <-> Formaldehyde + Flavin adenine dinucleotide reduced + N,N-Dimethylglycine in the cytosol. GLBOX, encoded by G_PA14_71410 and G_PA14_71420.
- H+ + Nicotinamide adenine dinucleotide + 2 Rubredoxin reduced -> Nicotinamide adenine dinucleotide - reduced + 2 Rubredoxin oxidized in the cytosol. RDXRx (EC 1.18.1.1), encoded by (G_PA14_70620 and G_PA14_70630) or (G_PA14_70620 and G_PA14_70630).
- H+ + Nicotinamide adenine dinucleotide phosphate + 2 Rubredoxin reduced -> Nicotinamide adenine dinucleotide phosphate - reduced + 2 Rubredoxin oxidized in the cytosol. RDXRy (EC 1.18.1.1), encoded by (G_PA14_70620 and G_PA14_70630) or (G_PA14_70620 and G_PA14_70630).
- H+ + Nicotinamide adenine dinucleotide phosphate - reduced + 2 Nitric oxide -> H2O + Nicotinamide adenine dinucleotide phosphate + Nitrous oxide in the cytosol. NODOx2 (EC 1.14.12.17), encoded by G_PA14_29640.
- H+ + Nicotinamide adenine dinucleotide - reduced + 2 Nitric oxide -> H2O + Nicotinamide adenine dinucleotide + Nitrous oxide in the cytosol. NODOy2 (EC 1.14.12.17), encoded by G_PA14_29640.
- Nicotinamide adenine dinucleotide + Prephenate + 2-nonaprenylphenol -> Nicotinamide adenine dinucleotide - reduced + CO2 + Phenylpyruvate + 2-nonaprenyl-6-hydroxyphenol in the cytosol. 2-octaprenylphenol hydroxylase, encoded by G_PA14_13290 and G_PA14_13300.
- H+ + Nicotinamide adenine dinucleotide - reduced + pyocyanin -> Nicotinamide adenine dinucleotide + reduced pyocyanin in the cytosol. NADHPYO, no gene assigned.
- 2 (S)-3-Hydroxydecanoyl-CoA <-> Coenzyme A + beta-hydroxydecanoyl-beta-hydroxydecanoyl-S-CoA in the cytosol. poly(3-hydroxyalkanoic acid) synthase (EC 2.3.1.-), encoded by G_PA14_66820 or G_PA14_66840.
- H2O + beta-hydroxydecanoyl-beta-hydroxydecanoyl-S-CoA <-> H+ + Coenzyme A + 3-hydroxydecanoyl-3-hydroxydecanoate in the cytosol. unknown enzyme, no gene assigned.
- H+ + Nicotinamide adenine dinucleotide phosphate - reduced + pyocyanin -> Nicotinamide adenine dinucleotide phosphate + reduced pyocyanin in the cytosol. NADPHPYO, no gene assigned.
- Ammonium + UDP-N-acetyl-D-mannosamine <-> H+ + UDP-N-acetyl-D-mannosamine-3-N in the cytosol. UDP-N-acetyl-mannosamine aminase, no gene assigned.
- UDP-N-acetyl-D-mannosamine (2NAc3N) acid -> UDP-N-acetyl-D-mannosamine (2NAc(CH3C=NH)) acid in the cytosol. UDP-N-acetyl-mannosamine (2NAc3N) acid (CH3C=NH) addase, no gene assigned.
- Undecaprenyl phosphate + UDP-N-acetyl fucosamine <-> UMP + Fuc2NAc-PP-Undecaprenyl in the cytosol. Fuc2NAc-PP-undecap synthesis (EC 2.4.1.-), encoded by G_PA14_23460.
- 0.935 O2 + reduced pyocyanin -> 0.71 H2O + 0.58 H+ + 0.58 O2- + pyocyanin in the extracellular space. PYOO2exNET, no gene assigned.
- 2 H+ + 2 O2- -> O2 + H2O2 in the extracellular space. SPODMex, no gene assigned.
- H+ + Nicotinamide adenine dinucleotide phosphate - reduced + Dihydroxyacetone phosphate -> Nicotinamide adenine dinucleotide phosphate + Glycerol 3-phosphate in the cytosol. G3PD2i (EC 1.1.1.94), encoded by G_PA14_43640.
- Glycerol 3-phosphate + Ubiquinone-9 -> Dihydroxyacetone phosphate + Ubiquinol-9 in the cytosol. rJB00260 (EC 1.1.5.3), encoded by G_PA14_24950 or G_PA14_17930 or G_PA14_45170.

Genes: G_PA14_16700, G_PA14_29340, G_PA14_43640, G_PA14_23070, G_PA14_60710, G_PA14_67740, G_PA14_19870, G_PA14_61770, G_PA14_25510, G_PA14_12400, G_PA14_47680, G_PA14_66920, G_PA14_08400, G_PA14_68955, G_PA14_23220, G_PA14_60470, G_PA14_66900, G_PA14_68980, G_PA14_00060, G_PA14_31750, G_PA14_17120, G_PA14_31760, G_PA14_62120, G_PA14_65500, G_PA14_31700, G_PA14_30670, G_PA14_11470, G_PA14_71220, G_PA14_12060, G_PA14_57425, G_PA14_62200, G_PA14_02550, G_PA14_02570, G_PA14_02580, G_PA14_02590, G_PA14_58550, G_PA14_52150, G_PA14_58870, G_PA14_65760, G_PA14_00250, G_PA14_24950, G_PA14_17930, G_PA14_45170, G_PA14_19470, G_PA14_61400, G_PA14_24640, G_PA14_36330, G_PA14_36320, G_PA14_36310, G_PA14_38860, G_PA14_38850, G_PA14_01600, G_PA14_54620, G_PA14_70940, G_PA14_04780, G_PA14_16390, G_PA14_10850, G_PA14_23270, G_PA14_43950, G_PA14_43940, G_PA14_67580, G_PA14_04980, G_PA14_45020, G_PA14_24170, G_PA14_51040, G_PA14_14010, G_PA14_60270, G_PA14_44260, G_PA14_19770, G_PA14_28180, G_PA14_47850, G_PA14_44210, G_PA14_19400, G_PA14_70100, G_PA14_00120, G_PA14_22050, G_PA14_14110, G_PA14_13500, G_PA14_65420, G_PA14_66250, G_PA14_66240, G_PA14_66230, G_PA14_66220, G_PA14_66210, G_PA14_25880, G_PA14_25860, G_PA14_25840, G_PA14_65960, G_PA14_10230, G_PA14_10900, G_PA14_18380, G_PA14_09150, G_PA14_36810, G_PA14_61040, G_PA14_70620, G_PA14_70630, G_PA14_71150, G_PA14_71410, G_PA14_71420, G_PA14_29640, G_PA14_13290, G_PA14_13300, G_PA14_66820, G_PA14_66840, G_PA14_23460, G_PA14_10260, G_PA14_10250, G_PA14_10240, G_PA14_10270